Transport in [Clostridium] innocuum (metagenomic species pangenome msp_0103)
Subsystem of Gut microbiome atlas model msp_0103, a genome-scale metabolic model of [Clostridium] innocuum (metagenomic species pangenome msp_0103). It holds 170 reactions.
The model file names no subsystems; reactions are grouped by the subsystem or pathway that their identifiers have in BiGG, VMH, KEGG or MetaCyc, so a group may be only a fragment of its pathway.

1. t_Cl
   Cl- [boundary] <=> Cl- [cytosol]

2. t_Sulfate
   Sulfate [boundary] <=> Sulfate [cytosol]

3. t_Cu2+
   Cu2+ [boundary] <=> Cu2+ [cytosol]

4. t_Mg
   Mg [boundary] <=> Mg [cytosol]

5. t_Ca2+
   Ca2+ [boundary] <=> Ca2+ [cytosol]

6. t_NH3
   NH3 [boundary] <=> NH3 [cytosol]

7. t_H2O
   H2O [boundary] <=> H2O [cytosol]

8. t_Biomass
   Biomass [boundary] <=> Biomass [cytosol]

9. t_Butyrate
   Butyrate [boundary] <=> Butyrate [cytosol]

10. t_D-Lactate
   D-Lactate [boundary] <=> D-Lactate [cytosol]

11. t_Ethanol
   Ethanol [boundary] <=> Ethanol [cytosol]

12. t_Formate
   Formate [boundary] <=> Formate [cytosol]

13. t_H2
   H2 [boundary] <=> H2 [cytosol]

14. t_L-Lactate
   L-Lactate [boundary] <=> L-Lactate [cytosol]

15. t_Nitrite
   Nitrite [boundary] <=> Nitrite [cytosol]

16. t_Phosphate
   Phosphate [boundary] <=> Phosphate [cytosol]

17. t_Propionate
   Propionate [boundary] <=> Propionate [cytosol]

18. t_O2
   O2 [boundary] <=> O2 [cytosol]

19. t_D-Glucose
   D-Glucose [boundary] <=> D-Glucose [cytosol]

20. t_CO2
   CO2 [boundary] <=> CO2 [cytosol]

21. t_Acetate
   Acetate [boundary] <=> Acetate [cytosol]

22. t_Succinate
   Succinate [boundary] <=> Succinate [cytosol]

23. t_(S,S)-2,3-Butanediol
   (S,S)-2,3-Butanediol [boundary] <=> (S,S)-2,3-Butanediol [cytosol]

24. t_BDOH
   BDOH [boundary] <=> BDOH [cytosol]

25. t_H2S
   H2S [boundary] <=> H2S [cytosol]

26. t_Fe2
   Fe2+ [boundary] <=> Fe2+ [cytosol]

27. t_fe3
   fe3 [boundary] <=> fe3 [cytosol]

28. t_Acetaldehyde
   Acetaldehyde [boundary] <=> Acetaldehyde [cytosol]

29. t_Adenosine
   Adenosine [boundary] <=> Adenosine [cytosol]

30. t_AMP
   AMP [boundary] <=> AMP [cytosol]

31. t_Amylotriose
   Amylotriose [boundary] <=> Amylotriose [cytosol]

32. t_BIOT
   BIOT [boundary] <=> BIOT [cytosol]

33. t_Choline
   Choline [boundary] <=> Choline [cytosol]

34. t_Cytidine
   Cytidine [boundary] <=> Cytidine [cytosol]

35. t_Cytosine
   Cytosine [boundary] <=> Cytosine [cytosol]

36. t_DAlanine
   D-Alanine [boundary] <=> D-Alanine [cytosol]

37. t_Deoxyadenosine
   Deoxyadenosine [boundary] <=> Deoxyadenosine [cytosol]

38. t_Deoxycytidine
   Deoxycytidine [boundary] <=> Deoxycytidine [cytosol]

39. t_Deoxyguanosine
   Deoxyguanosine [boundary] <=> Deoxyguanosine [cytosol]

40. t_Deoxyinosine
   Deoxyinosine [boundary] <=> Deoxyinosine [cytosol]

41. t_Deoxyuridine
   Deoxyuridine [boundary] <=> Deoxyuridine [cytosol]

42. t_DRibose
   D-Ribose [boundary] <=> D-Ribose [cytosol]

43. t_DSerine
   D-Serine [boundary] <=> D-Serine [cytosol]

44. t_GLUM
   GLUM [boundary] <=> GLUM [cytosol]

45. t_Glycerol
   Glycerol [boundary] <=> Glycerol [cytosol]

46. t_GSH
   GSH [boundary] <=> GSH [cytosol]

47. t_Guanine
   Guanine [boundary] <=> Guanine [cytosol]

48. t_H2S2O3
   H2S2O3 [boundary] <=> H2S2O3 [cytosol]

49. t_Heme
   Heme [boundary] <=> Heme [cytosol]

50. t_Homocysteine
   Homocysteine [boundary] <=> Homocysteine [cytosol]

51. t_HYXN
   HYXN [boundary] <=> HYXN [cytosol]

52. t_Inosine
   Inosine [boundary] <=> Inosine [cytosol]

53. t_LACT
   LACT [boundary] <=> LACT [cytosol]

54. t_LAlanine
   L-Alanine [boundary] <=> L-Alanine [cytosol]

55. t_LArabinose
   L-Arabinose [boundary] <=> L-Arabinose [cytosol]

56. t_LArginine
   L-Arginine [boundary] <=> L-Arginine [cytosol]

57. t_LAsparagine
   L-Asparagine [boundary] <=> L-Asparagine [cytosol]

58. t_LAspartate
   L-Aspartate [boundary] <=> L-Aspartate [cytosol]

59. t_LCysteine
   L-Cysteine [boundary] <=> L-Cysteine [cytosol]

60. t_LGlutamate
   L-Glutamate [boundary] <=> L-Glutamate [cytosol]

61. t_LGlutamine
   L-Glutamine [boundary] <=> L-Glutamine [cytosol]

62. t_LHistidine
   L-Histidine [boundary] <=> L-Histidine [cytosol]

63. t_LInositol
   L-Inositol [boundary] <=> L-Inositol [cytosol]

64. t_LIsoleucine
   L-Isoleucine [boundary] <=> L-Isoleucine [cytosol]

65. t_LLeucine
   L-Leucine [boundary] <=> L-Leucine [cytosol]

66. t_LLysine
   L-Lysine [boundary] <=> L-Lysine [cytosol]

67. t_LMethionine
   L-Methionine [boundary] <=> L-Methionine [cytosol]

68. t_LPhenylalanine
   L-Phenylalanine [boundary] <=> L-Phenylalanine [cytosol]

69. t_LThreonine
   L-Threonine [boundary] <=> L-Threonine [cytosol]

70. t_LTryptophan
   L-Tryptophan [boundary] <=> L-Tryptophan [cytosol]

71. t_LTyrosine
   L-Tyrosine [boundary] <=> L-Tyrosine [cytosol]

72. t_LValine
   L-Valine [boundary] <=> L-Valine [cytosol]

73. t_Maltose
   Maltose [boundary] <=> Maltose [cytosol]

74. t_Niacin
   Niacin [boundary] <=> Niacin [cytosol]

75. t_Ornithine
   Ornithine [boundary] <=> Ornithine [cytosol]

76. t_PPi
   PPi [boundary] <=> PPi [cytosol]

77. t_XAN
   XAN [boundary] <=> XAN [cytosol]

78. t_(R)3Hydroxybutanoate
   (R)-3-Hydroxybutanoate [boundary] <=> (R)-3-Hydroxybutanoate [cytosol]

79. t_1,3Propanediol
   1,3-Propanediol [boundary] <=> 1,3-Propanediol [cytosol]

80. t_5Deoxyadenosine
   5'-Deoxyadenosine [boundary] <=> 5'-Deoxyadenosine [cytosol]

81. t_Acetoacetate
   Acetoacetate [boundary] <=> Acetoacetate [cytosol]

82. t_Calomide
   Calomide [boundary] <=> Calomide [cytosol]

83. t_Cbl
   Cbl [boundary] <=> Cbl [cytosol]

84. t_Citrate
   Citrate [boundary] <=> Citrate [cytosol]

85. t_CysGly
   Cys-Gly [boundary] <=> Cys-Gly [cytosol]

86. t_Dulcose
   Dulcose [boundary] <=> Dulcose [cytosol]

87. t_Glycine
   Glycine [boundary] <=> Glycine [cytosol]

88. t_Glycolaldehyde
   Glycolaldehyde [boundary] <=> Glycolaldehyde [cytosol]

89. t_LProline
   L-Proline [boundary] <=> L-Proline [cytosol]

90. t_Maltohexaose
   Maltohexaose [boundary] <=> Maltohexaose [cytosol]

91. t_Methanol
   Methanol [boundary] <=> Methanol [cytosol]

92. t_NAcetylDglucosamine
   N-Acetyl-D-glucosamine [boundary] <=> N-Acetyl-D-glucosamine [cytosol]

93. t_Putrescine
   Putrescine [boundary] <=> Putrescine [cytosol]

94. t_Pyridoxal
   Pyridoxal [boundary] <=> Pyridoxal [cytosol]

95. t_Riboflavin
   Riboflavin [boundary] <=> Riboflavin [cytosol]

96. t_Salicin
   Salicin [boundary] <=> Salicin [cytosol]

97. t_Sorbitol
   Sorbitol [boundary] <=> Sorbitol [cytosol]

98. t_Spermidine
   Spermidine [boundary] <=> Spermidine [cytosol]

99. t_Sucrose
   Sucrose [boundary] <=> Sucrose [cytosol]

100. t_Taurine
   Taurine [boundary] <=> Taurine [cytosol]

101. t_Thiamin
   Thiamin [boundary] <=> Thiamin [cytosol]

102. t_Thymidine
   Thymidine [boundary] <=> Thymidine [cytosol]

103. t_Thyminose
   Thyminose [boundary] <=> Thyminose [cytosol]

104. t_TRHL
   TRHL [boundary] <=> TRHL [cytosol]

105. t_Tryptamine
   Tryptamine [boundary] <=> Tryptamine [cytosol]

106. t_Tyramine
   Tyramine [boundary] <=> Tyramine [cytosol]

107. t_Uracil
   Uracil [boundary] <=> Uracil [cytosol]

108. t_Uridine
   Uridine [boundary] <=> Uridine [cytosol]

109. t_Ursin
   Ursin [boundary] <=> Ursin [cytosol]

110. t_Mn2+
   Mn2+ [boundary] <=> Mn2+ [cytosol]

111. t_Formaldehyde
   Formaldehyde [boundary] <=> Formaldehyde [cytosol]

112. t_Fumarate
   Fumarate [boundary] <=> Fumarate [cytosol]

113. t_Oxidized glutathione
   Oxidized glutathione [boundary] <=> Oxidized glutathione [cytosol]

114. t_Adenine
   Adenine [boundary] <=> Adenine [cytosol]

115. t_Nicotinamide
   Nicotinamide [boundary] <=> Nicotinamide [cytosol]

116. t_4-Hydroxybenzoate
   4-Hydroxybenzoate [boundary] <=> 4-Hydroxybenzoate [cytosol]

117. t_Co2+
   Co2+ [boundary] <=> Co2+ [cytosol]

118. t_D-Arabinose
   D-Arabinose [boundary] <=> D-Arabinose [cytosol]

119. t_D-Glutamate
   D-Glutamate [boundary] <=> D-Glutamate [cytosol]

120. t_Nitrate
   Nitrate [boundary] <=> Nitrate [cytosol]

121. t_Chorismate
   Chorismate [boundary] <=> Chorismate [cytosol]

122. t_Folate
   Folate [boundary] <=> Folate [cytosol]

123. t_N-Acetyl-D-mannosamine
   N-Acetyl-D-mannosamine [boundary] <=> N-Acetyl-D-mannosamine [cytosol]

124. t_Siroheme
   Siroheme [boundary] <=> Siroheme [cytosol]

125. t_Menaquinone 7
   Menaquinone 7 [boundary] <=> Menaquinone 7 [cytosol]

126. NADH dehydrogenase (menaquinone-7 & 4 protons) (rxn13727), EC 1.6.5.3
   NADH [cytosol] + 5 H+ [cytosol] + Menaquinone 7 [cytosol] => NAD [cytosol] + mql7 [cytosol] + 4 H+ [extracellularC]

127. NADH dehydrogenase (Menaquinone 7 & 2 protons) (rxn12665)
   NADH [cytosol] + 3 H+ [cytosol] + Menaquinone 7 [cytosol] => NAD [cytosol] + mql7 [cytosol] + 2 H+ [extracellularC]

128. t_2-Demethylmenaquinone 8
   2-Demethylmenaquinone 8 [boundary] <=> 2-Demethylmenaquinone 8 [cytosol]

129. NADH dehydrogenase (demethylmenaquinone-8 & 3 protons) (periplasm) (rxn08974), EC 1.6.5.3
   NADH [cytosol] + 2-Demethylmenaquinone 8 [cytosol] + H+ [extracellularC] => NAD [cytosol] + 2-Demethylmenaquinol 8 [cytosol]

130. NADH dehydrogenase (demethylmenaquinone-8 & 2.8 protons) (rxn10124), EC 1.6.5.3
   NADH [cytosol] + 3.8 H+ [cytosol] + 2-Demethylmenaquinone 8 [cytosol] => NAD [cytosol] + 2-Demethylmenaquinol 8 [cytosol] + 2.8 H+ [extracellularC]

131. t_Menaquinone 8
   Menaquinone 8 [boundary] <=> Menaquinone 8 [cytosol]

132. NADH dehydrogenase (menaquinone-8 & 3 protons) (periplasm) (rxn08973), EC 1.6.5.3
   NADH [cytosol] + 4 H+ [cytosol] + Menaquinone 8 [cytosol] => NAD [cytosol] + Menaquinol 8 [cytosol] + 3 H+ [extracellularC]

133. NADH dehydrogenase (menaquinone-8 & 2 protons) (rxn10123), EC 1.6.5.3
   NADH [cytosol] + 3 H+ [cytosol] + Menaquinone 8 [cytosol] => NAD [cytosol] + Menaquinol 8 [cytosol] + 2 H+ [extracellularC]

134. t_Ubiquinone-8
   Ubiquinone-8 [boundary] <=> Ubiquinone-8 [cytosol]

135. t_2-Oxobutyrate
   2-Oxobutyrate [boundary] <=> 2-Oxobutyrate [cytosol]

136. t_3MOP
   3MOP [boundary] <=> 3MOP [cytosol]

137. t_ABEE
   ABEE [boundary] <=> ABEE [cytosol]

138. t_Neu5Ac
   Neu5Ac [boundary] <=> Neu5Ac [cytosol]

139. t_Glycerol-3-phosphate
   Glycerol-3-phosphate [boundary] <=> Glycerol-3-phosphate [cytosol]

140. t_H+
   H+ [boundary] <=> H+ [cytosol]

141. t_indol
   indol [boundary] <=> indol [cytosol]

142. t_Nicotinamide ribonucleotide
   Nicotinamide ribonucleotide [boundary] <=> Nicotinamide ribonucleotide [cytosol]

143. t_PAN
   PAN [boundary] <=> PAN [cytosol]

144. t_Pyridoxal phosphate
   Pyridoxal phosphate [boundary] <=> Pyridoxal phosphate [cytosol]

145. t_Zn2+
   Zn2+ [boundary] <=> Zn2+ [cytosol]

146. t_1,2-Diacyl-sn-glycerol dioctadecanoyl
   1,2-Diacyl-sn-glycerol dioctadecanoyl [boundary] <=> 1,2-Diacyl-sn-glycerol dioctadecanoyl [cytosol]

147. t_meso-2,6-Diaminopimelate
   meso-2,6-Diaminopimelate [boundary] <=> meso-2,6-Diaminopimelate [cytosol]

148. t_L-Serine
   L-Serine [boundary] <=> L-Serine [cytosol]

149. t_D-Fructose
   D-Fructose [boundary] <=> D-Fructose [cytosol]

150. t_D-Mannose
   D-Mannose [boundary] <=> D-Mannose [cytosol]

151. t_Cholesterol
   Cholesterol [boundary] <=> Cholesterol [cytosol]

152. t_D-Mannitol
   D-Mannitol [boundary] <=> D-Mannitol [cytosol]

153. t_beta D-Galactose
   beta D-Galactose [boundary] <=> beta D-Galactose [cytosol]

154. t_L-Fucose
   L-Fucose [boundary] <=> L-Fucose [cytosol]

155. t_Starch
   Starch [boundary] <=> Starch [cytosol]

156. t_octanoate
   octanoate [boundary] <=> octanoate [cytosol]

157. t_Melibiose
   Melibiose [boundary] <=> Melibiose [cytosol]

158. t_Linolenate
   Linolenate [boundary] <=> Linolenate [cytosol]

159. t_Amylose
   Amylose [boundary] <=> Amylose [cytosol]

160. t_Linoleate
   Linoleate [boundary] <=> Linoleate [cytosol]

161. t_Raffinose_Melitose
   Melitose [boundary] <=> Melitose [cytosol]

162. t_Isovaleric_acid
   Isovaleric acid [boundary] <=> Isovaleric acid [cytosol]

163. t_H2O2
   H2O2 [boundary] <=> H2O2 [cytosol]

164. t_Nitric_oxide
   NO [boundary] <=> NO [cytosol]

165. NADH dehydrogenase (ubiquinone-8 & 3 protons) (periplasm) (rxn08972), EC 1.6.5.3
   NADH [cytosol] + 4 H+ [cytosol] + Ubiquinone-8 [cytosol] => NAD [cytosol] + Ubiquinol-8 [cytosol] + 3 H+ [extracellularC]

166. NADH:ubiquinone oxidoreductase (rxn06111), EC 1.6.5.3, 1.6.99.3
   QH2 [cytosol] => Q [cytosol] + 2 H+ [extracellularC]

167. NADH dehydrogenase (ubiquinone-8 & 4 protons) (rxn13726), EC 1.6.5.3
   NADH [cytosol] + 5 H+ [cytosol] + Ubiquinone-8 [cytosol] => NAD [cytosol] + Ubiquinol-8 [cytosol] + 4 H+ [extracellularC]

168. NADH dehydrogenase (methylmenaquinone-7 & 4 protons) (rxn13729), EC 1.6.5.3
   NADH [cytosol] + 5 H+ [cytosol] + methylmenaquinone 7 [cytosol] => NAD [cytosol] + methymenaquinol 7 [cytosol] + 4 H+ [extracellularC]

169. NADH dehydrogenase (ubiquinone-8 & 3.5 protons) (rxn10122), EC 1.6.5.3
   NADH [cytosol] + 4.5 H+ [cytosol] + Ubiquinone-8 [cytosol] => NAD [cytosol] + Ubiquinol-8 [cytosol] + 3.5 H+ [extracellularC]

170. t_Sulfite
   Sulfite [boundary] <=> Sulfite [cytosol]